One subsystem of Mycobacterium_fortuitum_subsp_fortuitum_DSM_46621 (opencobra/cobratoolbox), a genome-scale metabolic model of Mycolicibacterium fortuitum: 3 reactions and 2 genes.

- Dimethylallyl diphosphate + Isopentenyl diphosphate → Geranyl diphosphate + Diphosphate in the cytosol. Dimethylallyltranstransferase (EC 2.5.1.1), encoded by unknown genes and g.25575.CDS.5581.
- Geranyl diphosphate + Isopentenyl diphosphate → Farnesyl diphosphate + Diphosphate in the cytosol. Geranyltranstransferase (EC 2.5.1.10), encoded by g.25575.CDS.5581 and unknown genes.
- Farnesyl diphosphate + Isopentenyl diphosphate → Diphosphate + trans,trans,cis-Geranylgeranyl diphosphate in the cytosol. Farnesyltranstransferase (Trans, Trans, Cis-Geranylgeranyl Diphosphate-Generating) (EC 2.5.1.-), encoded by g.25575.CDS.125.

Genes: g.25575.CDS.5581, g.25575.CDS.125

Subsystem: Cholesterol metabolism